Glutathione metabolism - Gordonia sp. 135
KEGG pathway god00480
Organism: Gordonia sp. 135 (Prokaryotes > Bacteria > Actinomycetota > Gordonia)
Projected from a reference pathway through KEGG orthologs, so not all of it need apply to this organism.
Only part of this genome's gene assignments is listed here.
Class: Metabolism > Metabolism of other amino acids

[Reactions]
L-Glutamate => gamma-L-Glutamyl-L-cysteine. ATP + L-Glutamate + L-Cysteine <=> ADP + Orthophosphate + gamma-L-Glutamyl-L-cysteine (R00894, EC 6.3.2.2). Catalysed by glutamate---cysteine ligase / carboxylate-amine ligase: GKZ92_02870.
5-Oxoproline => L-Glutamate. ATP + 5-Oxoproline + 2 H2O <=> ADP + Orthophosphate + L-Glutamate (R00251, EC 3.5.2.9). Catalysed by 5-oxoprolinase (ATP-hydrolysing) subunit A: pxpA (GKZ92_04270).
Glutathione => Glutathione disulfide. Hydrogen peroxide + 2 Glutathione <=> Glutathione disulfide + 2 H2O (R00274, EC 1.11.1.9). Catalysed by glutathione peroxidase: GKZ92_03630, GKZ92_11215.
Glutathione => Cys-Gly + L-Glutamate. Glutathione + H2O <=> Cys-Gly + L-Glutamate (R00494, EC 3.4.19.13). Catalysed by gamma-glutamyltranspeptidase / glutathione hydrolase: GKZ92_06240.
Cys-Gly => Glycine + L-Cysteine. Cys-Gly + H2O <=> L-Cysteine + Glycine (R00899, EC 3.4.11.1, 3.4.11.2). Catalysed by leucyl aminopeptidase: GKZ92_14765; aminopeptidase N: pepN (GKZ92_13985).
Glutathione + L-Amino acid => (5-L-Glutamyl)-L-amino acid + Cys-Gly. Glutathione + L-Amino acid <=> Cys-Gly + (5-L-Glutamyl)-L-amino acid (R01262, EC 2.3.2.2). Catalysed by gamma-glutamyltranspeptidase / glutathione hydrolase: GKZ92_06240.
R-S-Glutathione => R-S-Cysteinylglycine + L-Glutamate. R-S-Glutathione + H2O <=> R-S-Cysteinylglycine + L-Glutamate (R03916, EC 2.3.2.2). Catalysed by gamma-glutamyltranspeptidase / glutathione hydrolase: GKZ92_06240.
R-S-Cysteinylglycine => S-Substituted L-cysteine + Glycine. R-S-Cysteinylglycine + H2O <=> S-Substituted L-cysteine + Glycine (R04951, EC 3.4.11.1, 3.4.11.2). Catalysed by leucyl aminopeptidase: GKZ92_14765; aminopeptidase N: pepN.
NADP+ => NADPH. Isocitrate + NADP+ <=> 2-Oxoglutarate + CO2 + NADPH + H+ (R00267, EC 1.1.1.42). Catalysed by isocitrate dehydrogenase: GKZ92_19540.
NADP+ => NADPH. 6-Phospho-D-gluconate + NADP+ <=> D-Ribulose 5-phosphate + CO2 + NADPH + H+ (R01528, EC 1.1.1.44). Catalysed by 6-phosphogluconate dehydrogenase: gndA (GKZ92_10460).
NADP+ => NADPH. beta-D-Glucose 6-phosphate + NADP+ <=> D-Glucono-1,5-lactone 6-phosphate + NADPH + H+ (R02736, EC 1.1.1.363, 1.1.1.49). Catalysed by glucose-6-phosphate 1-dehydrogenase: GKZ92_12205.
Putrescine => Spermidine. S-Adenosylmethioninamine + Putrescine <=> 5'-Methylthioadenosine + Spermidine (R01920, EC 2.5.1.16). Catalysed by spermidine synthase: GKZ92_03045.
Cadaverine => Aminopropylcadaverine. S-Adenosylmethioninamine + Cadaverine <=> 5'-Methylthioadenosine + Aminopropylcadaverine (R08359, EC 2.5.1.16). Catalysed by spermidine synthase: GKZ92_03045.
